# De Novo Triacylglycerol Biosynthesis TG(20:3(8Z,11Z,14Z)/22:0/22:1(13Z)) (SMP0067996, PW069006)

Organism: Mus musculus
Category: Metabolite Pathway / Metabolic

## Description
A triglyceride (TG, triacylglycerol, TAG, or triacylglyceride) is an ester derived from glycerol and three fatty acids. Triglycerides are the main constituents of body fat in humans and other animals, as well as vegetable fat. They are also present in the blood to enable the bidirectional transference of adipose fat and blood glucose from the liver, and are a major component of human skin oils (Wikipedia). De novo biosynthesis of triglycerides is also known as the phosphatidic acid pathway, and it is mainly associated with the liver and adipose tissue. All membrane-localized enzymes are coloured dark green in the image. First, dihydroxyacetone phosphate (or glycerone phosphate) from glycolysis is used by the cytosolic enzyme glycerol-3-phosphate dehydrogenase [NAD(+)] to synthesize sn-glycerol 3-phosphate. Second, the mitochondrial outer membrane enzyme glycerol-3-phosphate acyltransferase esterifies an acyl-group to the sn-1 position of sn-glycerol 3-phosphate to form 1-acyl-sn-glycerol 3-phosphate (lysophosphatidic acid or LPA). The next three steps are localized to the endoplasmic reticulum membrane. The enzyme 1-acyl-sn-glycerol-3-phosphate acyltransferase converts LPA into phosphatidic acid (1,2-diacyl-sn-glycerol 3-phosphate) by esterifying an acyl-group to the sn-2 position of the glycerol backbone. Next, magnesium-dependent phosphatidate phosphatase catalyzes the conversion of phosphatidic acid into diacylglycerol. Last, the enzyme diacylglycerol O-acyltransferase synthesizes triacylglycerol from diacylglycerol and a fatty acyl-CoA.

## Steps
1. NADH + Dihydroxyacetone phosphate + Hydrogen Ion => NAD + Glycerol 3-phosphate; catalyst: Glycerol-3-phosphate dehydrogenase [NAD(+)], cytoplasmic (Gpd1)
2. Dihomo-gamma-Linolenoyl-CoA + Glycerol 3-phosphate => Coenzyme A + LPA(20:3(8Z,11Z,14Z)/0:0); catalyst: Glycerol-3-phosphate acyltransferase 1, mitochondrial (Gpam)
3. Transport: LPA(20:3(8Z,11Z,14Z)/0:0) [Mitochondrial Outer Membrane] => LPA(20:3(8Z,11Z,14Z)/0:0) [Endoplasmic Reticulum Membrane]
4. Docosanoyl-CoA + LPA(20:3(8Z,11Z,14Z)/0:0) => Coenzyme A + PA(20:3(8Z,11Z,14Z)/22:0); catalyst: 1-acyl-sn-glycerol-3-phosphate acyltransferase beta (Agpat2)
5. Water + PA(20:3(8Z,11Z,14Z)/22:0) => DG(20:3(8Z,11Z,14Z)/22:0/0:0) + Phosphate; catalyst: Phosphatidate phosphatase LPIN1 (Lpin1)
6. DG(20:3(8Z,11Z,14Z)/22:0/0:0) + Erucoyl-CoA => Coenzyme A + TG(20:3(8Z,11Z,14Z)/22:0/22:1(13Z)); catalyst: Diacylglycerol O-acyltransferase 1 (Dgat1)

## Linked pathways
Glycolysis via Dihydroxyacetone phosphate

## Proteins
Diacylglycerol O-acyltransferase 1 (Dgat1, Q9Z2A7); Glycerol-3-phosphate acyltransferase 1, mitochondrial (Gpam, Q61586); Phosphatidate phosphatase LPIN1 (Lpin1, Q91ZP3); 1-acyl-sn-glycerol-3-phosphate acyltransferase beta (Agpat2, Q8K3K7); Glycerol-3-phosphate dehydrogenase [NAD(+)], cytoplasmic (Gpd1, P13707)

## Metabolites
Coenzyme A; DG(20:3(8Z,11Z,14Z)/22:0/0:0); Dihomo-gamma-Linolenoyl-CoA; Dihydroxyacetone phosphate; Docosanoyl-CoA; Erucoyl-CoA; Glycerol 3-phosphate; Hydrogen Ion; LPA(20:3(8Z,11Z,14Z)/0:0); NAD; NADH; PA(20:3(8Z,11Z,14Z)/22:0); Phosphate; TG(20:3(8Z,11Z,14Z)/22:0/22:1(13Z)); Water

## References
PMID 8944226, PMID 3027100, PMID 3755721, PMID 3015943, PMID 11792863, PMID 11138012, PMID 16141072